Fructose and mannose metabolism in Bacillus cereus B5 2
Subsystem of AGORA2 Bacillus cereus B5 2, a genome-scale metabolic model of Bacillus cereus B5 2, version 2.01. It holds 17 reactions and 30 genes.

1. Allulose 6-phosphate epimerase (ALLULPE), EC 5.1.3, 5.1.3.-
   Allulose 6-phosphate <-> D-Fructose 6-phosphate  (cytosol)
   Genes: KQ3_RS12850

2. ADP:D-fructose-6-phosphate 1-phosphotransferase (ADP1P)
   ADP + D-Fructose 6-phosphate <-> AMP + D-Fructose 1,6-bisphosphate + H+  (cytosol)
   Genes: WP_016089293.1 or KQ3_RS29555

3. ITP:D-fructose-6-phosphate 1-phosphotransferase (ITPF6PT)
   D-Fructose 6-phosphate + ITP(3-) <-> D-Fructose 1,6-bisphosphate + H+ + IDP(3-)  (cytosol)
   Genes: KQ3_RS00055 or WP_016085325.1 or KQ3_RS00050

4. Mannose-6-Phosphate Isomerase (MAN6PI), EC 5.3.1.8
   D-Mannose 6-phosphate <-> D-Fructose 6-phosphate  (cytosol)
   Genes: KQ3_RS26255 or KQ3_RS13285

5. UTP:D-Fructose-6-Phosphate 1-Phosphotransferase (r0191)
   D-Fructose 6-phosphate + UTP -> D-Fructose 1,6-bisphosphate + H+ + UDP  (cytosol)
   Genes: KQ3_RS00055 or WP_016085325.1 or KQ3_RS00050

6. ATP:erythritol 4-phosphotransferase (ETLPT)
   ATP + Erythritol <-> ADP + D-Erythritol 4-phosphate  (cytosol)
   Genes: KQ3_RS04025 or WP_016089017.1

7. D-Fructose 1-Phosphate D-Glyceraldehyde-3-Phosphate-Lyase (FBA2), EC 4.1.2.13
   D-Fructose 1-phosphate <-> Dihydroxyacetone phosphate + D-Glyceraldehyde  (cytosol)
   Genes: KQ3_RS25430

8. Triokinase (TRIOK), EC 2.7.1.28
   ATP + D-Glyceraldehyde -> ADP + Glyceraldehyde 3-phosphate + H+  (cytosol)
   Genes: KQ3_RS02730 or WP_016089661.1 or KQ3_RS27175 or KQ3_RS27950 or KQ3_RS10495 or KQ3_RS28155 or KQ3_RS09835 or KQ3_RS05610

9. Fructose-2, 6-Bisphosphate 2-Phosphatase (FBP26), EC 3.1.3.46
   beta-D-fructofuranose 2,6-bisphosphate(4-) + H2O -> D-Fructose 6-phosphate + phosphate  (cytosol)
   Genes: KQ3_RS19325

10. Fucokinase (FK), EC 2.7.1.52
   ATP + L-fucose -> ADP + L-Fucose 1-phosphate + H+  (cytosol)
   Genes: WP_016086705.1 or KQ3_RS17255

11. L-fucose:NAD+ 1-oxidoreductase (LFOR)
   L-fucose + NAD+ <-> L-Fucono-1,5-lactone + H+ + NADH  (cytosol)
   Genes: WP_016136235.1 or WP_016087503.1 or WP_016086418.1

12. mannose-1-phosphate guanylyltransferase (MAN1PT), EC 2.7.7.13
   GTP + H+ + D-Mannose 1-phosphate -> GDP-alpha-D-mannose(2-) + Diphosphate  (cytosol)
   Genes: KQ3_RS20185 or KQ3_RS20185

13. Phosphomannomutase (PMANM), EC 5.4.2.8
   D-Mannose 1-phosphate <-> D-Mannose 6-phosphate  (cytosol)
   Genes: KQ3_RS20185

14. salicylaldehyde:NAD+ oxidoreductase (SCALDOR)
   H2O + NAD+ + Salicylaldehyde <-> 2 H+ + NADH + Salicylic acid, o-Hydroxybenzoic acid  (cytosol)
   Genes: KQ3_RS17725 or WP_000414854.1

15. xylose isomerase (XYLI2), EC 5.3.1.5
   D-glucose <-> D-Fructose  (cytosol)
   Genes: KQ3_RS23435 or WP_016085756.1

16. Hexokinase (D-Fructose:ATP) (HEX7), EC 2.7.1.1, 2.7.1.4
   ATP + D-Fructose -> ADP + D-Fructose 6-phosphate + H+  (cytosol)

17. UTP:D-Tagatose 6-phosphate 1-phosphotransferase (r0612)
   D-Tagatose 6-phosphate + UTP <-> H+ + D-Tagatose 1,6-biphosphate + UDP  (cytosol)
   Genes: KQ3_RS00050 or WP_016085325.1 or KQ3_RS00055